One subsystem of AGORA2 Acinetobacter pittii TG6411, a genome-scale metabolic model of Acinetobacter pittii TG6411, version 2.01: 4 reactions and 6 genes.

1. biuret amidohydrolase
   Biuret + H2O <=> Allophanate + Ammonium  (cytosol)
   Genes: B801_RS0105890 or WP_002114101.1 or WP_017399055.1 or B801_RS0111330

2. Biuret amidohydrolase
   Biuret + H2O + H+ <=> CO2 + Ammonium + Urea  (cytosol)
   Genes: B801_RS0111330 or WP_017399055.1 or WP_002114101.1 or B801_RS0105890

3. 4-(Ethylamino)-2-hydroxy-6-(isopropylamino)-1,3,5-triazine ethylaminohydrolase
   H2O + H+ + Hydroxyatrazine <=> Ethylamine + N-Isopropylammelide  (cytosol)
   Genes: B801_RS0112025 or WP_017399776.1

4. 4-(Ethylamino)-2-hydroxy-6-(isopropylamino)-1,3,5-triazine ethylaminohydrolase
   2-Chloro-4-hydroxy-6-amino-1,3,5-triazine + H2O <=> Hydrochloric Acid + Ammelide  (cytosol)
   Genes: B801_RS0112025 or WP_017399776.1

Genes: B801_RS0105890, WP_002114101.1, WP_017399055.1, B801_RS0111330, B801_RS0112025, WP_017399776.1

Subsystem: Atrazine degradation